Cardiolipin Biosynthesis CL(i-12:0/i-17:0/i-17:0/18:0) (PW474391)

Organism: Homo sapiens
Category: Metabolic

Reactions among these elements
1. Dihydroxyacetone phosphate + NADH => Glycerol 3-phosphate + NAD; enzyme: Glycerol-3-phosphate dehydrogenase [NAD(+)], cytoplasmic (GPD1)
2. Isododecanoyl-CoA + Glycerol 3-phosphate => Coenzyme A + LysoPA(i-12:0/0:0); enzyme: Glycerol-3-phosphate acyltransferase (GPAM)
3. LysoPA(i-12:0/0:0) + Isoheptadecanoyl-CoA => PA(i-12:0/i-17:0) + Coenzyme A; enzyme: 1-Acyl-sn-glycerol-3-phosphate acyltransferase epsilon (AGPAT5)
4. Cytidine triphosphate + PA(i-12:0/i-17:0) => Pyrophosphate + CDP-DG(i-12:0/i-17:0); enzyme: Phosphatidate cytidylyltransferase 2 (CDS2)
5. CDP-DG(i-12:0/i-17:0) + Glycerol 3-phosphate => PGP(i-12:0/i-17:0) + Cytidine monophosphate; enzyme: CDP-diacylglycerol--glycerol-3-phosphate 3-phosphatidyltransferase, mitochondrial (PGS1)

Proteins
Glycerol-3-phosphate dehydrogenase [NAD(+)], cytoplasmic (GPD1, P21695); 1-Acyl-sn-glycerol-3-phosphate acyltransferase epsilon (AGPAT5, Q9NUQ2); Phosphatidate cytidylyltransferase 2 (CDS2, O95674); CDP-diacylglycerol--glycerol-3-phosphate 3-phosphatidyltransferase, mitochondrial (PGS1, Q32NB8); Phosphatidylglycerophosphatase and protein-tyrosine phosphatase 1 (PTPMT1, Q8WUK0); Cardiolipin synthase (CRLS1, Q9UJA2); Glycerol-3-phosphate acyltransferase

Genes in the diagram
GPAM

Metabolites
CDP-DG(i-12:0/i-17:0); Coenzyme A; Cytidine monophosphate; Cytidine triphosphate; Dihydroxyacetone phosphate; Glycerol 3-phosphate; Hydrogen Ion; Isododecanoyl-CoA; Isoheptadecanoyl-CoA; LysoPA(i-12:0/0:0); NAD; NADH; PA(i-12:0/i-17:0); PG(16:0/16:0); PGP(i-12:0/i-17:0); Phosphate; Pyrophosphate; Water

Summary
Cardiolipin (CL) is an important component of the inner mitochondrial membrane where it constitutes about 20% of the total lipid composition. It is essential for the optimal function of numerous enzymes that are involved in mitochondrial energy metabolism (Wikipedia). Cardiolipin biosynthesis occurs mainly in the mitochondria, but there also exists an alternative synthesis route for CDP-diacylglycerol that takes place in the endoplasmic reticulum. This second route may supplement this pathway. All membrane-localized enzymes are coloured dark green in the image. First, dihydroxyacetone phosphate (or glycerone phosphate) from glycolysis is used by the cytosolic enzyme glycerol-3-phosphate dehydrogenase [NAD(+)] to synthesize sn-glycerol 3-phosphate. Second, the mitochondrial outer membrane enzyme glycerol-3-phosphate acyltransferase esterifies an acyl-group to the sn-1 position of sn-glycerol 3-phosphate to form 1-acyl-sn-glycerol 3-phosphate (lysophosphatidic acid or LPA). Third, the enzyme 1-acyl-sn-glycerol-3-phosphate acyltransferase converts LPA into phosphatidic acid (PA or 1,2-diacyl-sn-glycerol 3-phosphate) by esterifying an acyl-group to the sn-2 position of the glycerol backbone. PA is then transferred to the inner mitochondrial membrane to continue cardiolipin synthesis. Fourth, magnesium-dependent phosphatidate cytidylyltransferase catalyzes the conversion of PA into CDP-diacylglycerol. Fifth, CDP-diacylglycerol--glycerol-3-phosphate 3-phosphatidyltransferase synthesizes phosphatidylglycerophosphate (PGP). Sixth, phosphatidylglycerophosphatase and protein-tyrosine phosphatase dephosphorylates PGP to form phosphatidylglycerol (PG). Last, cardiolipin synthase catalyzes the synthesis of cardiolipin by transferring a phosphatidyl group from a second CDP-diacylglycerol to PG. It requires a divalent metal cation cofactor.

References
PMID 16678169, PMID 21173190, PMID 22409430, PMID 16460752